# 2-Oxocarboxylic acid metabolism - Methanococcus maripaludis C7
KEGG pathway mmz01210
Organism: Methanococcus maripaludis C7 (Prokaryotes > Archaea > Methanobacteriota > Methanococcus)
Projected from a reference pathway through KEGG orthologs, so not all of it need apply to this organism.
Class: Pathway map

[2-Oxocarboxylic acid chain extension, 2-oxoglutarate => 2-oxoadipate => 2-oxopimelate => 2-oxosuberate (module M00608, complete in this genome)]
1) 2-Oxoglutarate + Acetyl-CoA => (R)-2-Hydroxybutane-1,2,4-tricarboxylate. Acetyl-CoA + H2O + 2-Oxoglutarate <=> (R)-2-Hydroxybutane-1,2,4-tricarboxylate + CoA (R00271, EC 2.3.3.14). Catalysed by methanogen homocitrate synthase: MmarC7_1153.
2) (R)-2-Hydroxybutane-1,2,4-tricarboxylate => (Z)-But-1-ene-1,2,4-tricarboxylate. (R)-2-Hydroxybutane-1,2,4-tricarboxylate <=> (Z)-But-1-ene-1,2,4-tricarboxylate + H2O (R03444, EC 4.2.1.114). Catalysed by methanogen homoaconitase large subunit: MmarC7_0724; methanogen homoaconitase small subunit: MmarC7_1379.
3) (Z)-But-1-ene-1,2,4-tricarboxylate => Homoisocitrate. Homoisocitrate <=> (Z)-But-1-ene-1,2,4-tricarboxylate + H2O (R04371, EC 4.2.1.114). Catalysed by methanogen homoaconitase large subunit: MmarC7_0724; methanogen homoaconitase small subunit: MmarC7_1379.
Alternative to steps 2-3: (R)-2-Hydroxybutane-1,2,4-tricarboxylate <=> Homoisocitrate (R09720, EC 4.2.1.114). Catalysed by methanogen homoaconitase large subunit: MmarC7_0724; methanogen homoaconitase small subunit: MmarC7_1379.
4) Homoisocitrate => 2-Oxoadipate. Homoisocitrate + NAD+ <=> 2-Oxoadipate + CO2 + NADH + H+ (R01934, EC 1.1.1.87). Catalysed by methanogen homoisocitrate dehydrogenase: MmarC7_0128.
5) 2-Oxoadipate + Acetyl-CoA => (R)-(Homo)2-citrate. 2-Oxoadipate + Acetyl-CoA + H2O <=> (R)-(Homo)2-citrate + CoA (R08331, EC 2.3.3.-). Catalysed by methanogen homocitrate synthase: MmarC7_1153.
6) (R)-(Homo)2-citrate => cis-(Homo)2-aconitate. (R)-(Homo)2-citrate <=> cis-(Homo)2-aconitate + H2O (R10392, EC 4.2.1.114). Catalysed by methanogen homoaconitase large subunit: MmarC7_0724; methanogen homoaconitase small subunit: MmarC7_1379.
7) cis-(Homo)2-aconitate => (-)-threo-Iso(homo)2-citrate. cis-(Homo)2-aconitate + H2O <=> (-)-threo-Iso(homo)2-citrate (R10393, EC 4.2.1.114). Catalysed by methanogen homoaconitase large subunit: MmarC7_0724; methanogen homoaconitase small subunit: MmarC7_1379.
Alternative to steps 6-7: (R)-(Homo)2-citrate <=> (-)-threo-Iso(homo)2-citrate (R10391, EC 4.2.1.114). Catalysed by methanogen homoaconitase large subunit: MmarC7_0724; methanogen homoaconitase small subunit: MmarC7_1379.
8) (-)-threo-Iso(homo)2-citrate => 2-Oxopimelate. (-)-threo-Iso(homo)2-citrate + NAD+ <=> 2-Oxopimelate + CO2 + NADH + H+ (R08214, EC 1.1.1.-). Catalysed by methanogen homoisocitrate dehydrogenase: MmarC7_0128.
9) 2-Oxopimelate + Acetyl-CoA => (R)-(Homo)3-citrate. 2-Oxopimelate + Acetyl-CoA + H2O <=> (R)-(Homo)3-citrate + CoA (R08332, EC 2.3.3.-). Catalysed by methanogen homocitrate synthase: MmarC7_1153.
10) (R)-(Homo)3-citrate => cis-(Homo)3-aconitate. (R)-(Homo)3-citrate <=> cis-(Homo)3-aconitate + H2O (R10395, EC 4.2.1.114). Catalysed by methanogen homoaconitase large subunit: MmarC7_0724; methanogen homoaconitase small subunit: MmarC7_1379.
11) cis-(Homo)3-aconitate => (-)-threo-Iso(homo)3-citrate. cis-(Homo)3-aconitate + H2O <=> (-)-threo-Iso(homo)3-citrate (R10396, EC 4.2.1.114). Catalysed by methanogen homoaconitase large subunit: MmarC7_0724; methanogen homoaconitase small subunit: MmarC7_1379.
Alternative to steps 10-11: (R)-(Homo)3-citrate <=> (-)-threo-Iso(homo)3-citrate (R10394, EC 4.2.1.114). Catalysed by methanogen homoaconitase large subunit: MmarC7_0724; methanogen homoaconitase small subunit: MmarC7_1379.
12) (-)-threo-Iso(homo)3-citrate => 2-Oxosuberate. (-)-threo-Iso(homo)3-citrate + NAD+ <=> 2-Oxosuberate + CO2 + NADH + H+ (R08215, EC 1.1.1.-). Catalysed by methanogen homoisocitrate dehydrogenase: MmarC7_0128.

[Valine/isoleucine biosynthesis, pyruvate => valine / 2-oxobutanoate => isoleucine (module M00019, complete in this genome)]
1) Pyruvate => (S)-2-Acetolactate. (S)-2-Acetolactate + CO2 <=> 2 Pyruvate (R00226, EC 2.2.1.6). Catalysed by acetolactate synthase I/II/III large subunit: MmarC7_1141, MmarC7_1674; acetolactate synthase I/III small subunit: MmarC7_1675.
2) (S)-2-Acetolactate <=> 3-Hydroxy-3-methyl-2-oxobutanoic acid (R05071, EC 1.1.1.86). Catalysed by ketol-acid reductoisomerase: MmarC7_1680.
3) 3-Hydroxy-3-methyl-2-oxobutanoic acid => (R)-2,3-Dihydroxy-3-methylbutanoate. (R)-2,3-Dihydroxy-3-methylbutanoate + NADP+ <=> 3-Hydroxy-3-methyl-2-oxobutanoic acid + NADPH + H+ (R04440, EC 1.1.1.86). Catalysed by ketol-acid reductoisomerase: MmarC7_1680.
Alternative to steps 2-3: (S)-2-Acetolactate => (R)-2,3-Dihydroxy-3-methylbutanoate. (R)-2,3-Dihydroxy-3-methylbutanoate + NADP+ <=> (S)-2-Acetolactate + NADPH + H+ (R04439, EC 1.1.1.86). Catalysed by ketol-acid reductoisomerase: MmarC7_1680.
4) (R)-2,3-Dihydroxy-3-methylbutanoate => 3-Methyl-2-oxobutanoic acid. (R)-2,3-Dihydroxy-3-methylbutanoate <=> 3-Methyl-2-oxobutanoic acid + H2O (R04441, EC 4.2.1.9). Catalysed by dihydroxy-acid dehydratase: MmarC7_1320.
5) 3-Methyl-2-oxobutanoic acid <=> L-Valine. L-Valine + 2-Oxoglutarate <=> 3-Methyl-2-oxobutanoic acid + L-Glutamate (R01214, EC 2.6.1.42). Catalysed by branched-chain amino acid aminotransferase: MmarC7_1131.
6) New starting compound: 2-Oxobutanoate => (S)-2-Aceto-2-hydroxybutanoate. Pyruvate + 2-Oxobutanoate <=> (S)-2-Aceto-2-hydroxybutanoate + CO2 (R08648, EC 2.2.1.6). Catalysed by acetolactate synthase I/II/III large subunit: MmarC7_1141, MmarC7_1674; acetolactate synthase I/III small subunit: MmarC7_1675.
7) (S)-2-Aceto-2-hydroxybutanoate <=> (R)-3-Hydroxy-3-methyl-2-oxopentanoate (R05069, EC 1.1.1.86). Catalysed by ketol-acid reductoisomerase: MmarC7_1680.
8) (R)-3-Hydroxy-3-methyl-2-oxopentanoate => (R)-2,3-Dihydroxy-3-methylpentanoate. (R)-2,3-Dihydroxy-3-methylpentanoate + NADP+ <=> (R)-3-Hydroxy-3-methyl-2-oxopentanoate + NADPH + H+ (R05068, EC 1.1.1.86). Catalysed by ketol-acid reductoisomerase: MmarC7_1680.
9) (R)-2,3-Dihydroxy-3-methylpentanoate => (S)-3-Methyl-2-oxopentanoic acid. (R)-2,3-Dihydroxy-3-methylpentanoate <=> (S)-3-Methyl-2-oxopentanoic acid + H2O (R05070, EC 4.2.1.9). Catalysed by dihydroxy-acid dehydratase: MmarC7_1320.
10) (S)-3-Methyl-2-oxopentanoic acid <=> L-Isoleucine. L-Isoleucine + 2-Oxoglutarate <=> (S)-3-Methyl-2-oxopentanoic acid + L-Glutamate (R02199, EC 2.6.1.42). Catalysed by branched-chain amino acid aminotransferase: MmarC7_1131.

[Ornithine biosynthesis, glutamate => ornithine (module M00028, complete in this genome)]
1) L-Glutamate => N-Acetyl-L-glutamate. Acetyl-CoA + L-Glutamate <=> CoA + N-Acetyl-L-glutamate (R00259, EC 2.3.1.1). Catalysed by glutamate N-acetyltransferase / amino-acid N-acetyltransferase: MmarC7_0145.
2) N-Acetyl-L-glutamate => N-Acetyl-L-glutamate 5-phosphate. ATP + N-Acetyl-L-glutamate <=> ADP + N-Acetyl-L-glutamate 5-phosphate (R02649, EC 2.7.2.8). Catalysed by acetylglutamate kinase: MmarC7_1060.
3) N-Acetyl-L-glutamate 5-phosphate => N-Acetyl-L-glutamate 5-semialdehyde. N-Acetyl-L-glutamate 5-semialdehyde + Orthophosphate + NADP+ <=> N-Acetyl-L-glutamate 5-phosphate + NADPH + H+ (R03443, EC 1.2.1.38). Catalysed by N-acetyl-gamma-glutamyl-phosphate reductase: MmarC7_1115.
4) N-Acetyl-L-glutamate 5-semialdehyde => N-Acetylornithine. N-Acetylornithine + 2-Oxoglutarate <=> N-Acetyl-L-glutamate 5-semialdehyde + L-Glutamate (R02283, EC 2.6.1.11). Catalysed by acetylornithine/N-succinyldiaminopimelate aminotransferase: MmarC7_0353.
5) N-Acetylornithine => L-Ornithine. N-Acetylornithine + L-Glutamate <=> L-Ornithine + N-Acetyl-L-glutamate (R02282, EC 2.3.1.35). Catalysed by glutamate N-acetyltransferase / amino-acid N-acetyltransferase: MmarC7_0145.

[Isoleucine biosynthesis, pyruvate => 2-oxobutanoate (module M00535, complete in this genome)]
1) Pyruvate => (R)-2-Methylmalate. Acetyl-CoA + Pyruvate + H2O <=> (R)-2-Methylmalate + CoA (R07399, EC 2.3.3.21). Catalysed by (R)-citramalate synthase: MmarC7_0260.
2) (R)-2-Methylmalate => 2-Methylmaleate. (R)-2-Methylmalate <=> 2-Methylmaleate + H2O (R03896, EC 4.2.1.35). Catalysed by 3-isopropylmalate/(R)-2-methylmalate dehydratase large subunit: MmarC7_0399; 3-isopropylmalate/(R)-2-methylmalate dehydratase small subunit: MmarC7_1135.
3) 2-Methylmaleate => D-erythro-3-Methylmalate. 2-Methylmaleate + H2O <=> D-erythro-3-Methylmalate (R03898, EC 4.2.1.35). Catalysed by 3-isopropylmalate/(R)-2-methylmalate dehydratase large subunit: MmarC7_0399; 3-isopropylmalate/(R)-2-methylmalate dehydratase small subunit: MmarC7_1135.
4) D-erythro-3-Methylmalate => 2-Oxobutanoate. 2-Oxobutanoate + CO2 + NADH + H+ <=> D-erythro-3-Methylmalate + NAD+ (R00994, EC 1.1.1.85). Catalysed by 3-isopropylmalate dehydrogenase: MmarC7_1558.

[Leucine biosynthesis, 2-oxoisovalerate => 2-oxoisocaproate (module M00432, complete in this genome)]
1) 3-Methyl-2-oxobutanoic acid + Acetyl-CoA => alpha-Isopropylmalate. alpha-Isopropylmalate + CoA <=> Acetyl-CoA + 3-Methyl-2-oxobutanoic acid + H2O (R01213, EC 2.3.3.13). Catalysed by 2-isopropylmalate synthase: MmarC7_0316.
2) alpha-Isopropylmalate => (2R,3S)-3-Isopropylmalate. alpha-Isopropylmalate <=> 2-Isopropylmaleate + H2O (R03968, EC 4.2.1.33). Catalysed by 3-isopropylmalate/(R)-2-methylmalate dehydratase large subunit: MmarC7_0399; 3-isopropylmalate/(R)-2-methylmalate dehydratase small subunit: MmarC7_1135. Then: (2R,3S)-3-Isopropylmalate <=> 2-Isopropylmaleate + H2O (R04001, EC 4.2.1.33). Catalysed by 3-isopropylmalate/(R)-2-methylmalate dehydratase large subunit: MmarC7_0399; 3-isopropylmalate/(R)-2-methylmalate dehydratase small subunit: MmarC7_1135.
3) (2R,3S)-3-Isopropylmalate => 4-Methyl-2-oxopentanoate. (2R,3S)-3-Isopropylmalate + NAD+ <=> (2S)-2-Isopropyl-3-oxosuccinate + NADH + H+ (R04426, EC 1.1.1.85). Catalysed by 3-isopropylmalate dehydrogenase: MmarC7_1558. Then: 4-Methyl-2-oxopentanoate + CO2 <=> (2S)-2-Isopropyl-3-oxosuccinate (R01652). Non-enzymatic.

[Further reactions]
L-Aspartate => 4-Phospho-L-aspartate. ATP + L-Aspartate <=> ADP + 4-Phospho-L-aspartate (R00480, EC 2.7.2.4). Catalysed by aspartate kinase: MmarC7_0259.
4-Phospho-L-aspartate => L-Aspartate 4-semialdehyde. L-Aspartate 4-semialdehyde + Orthophosphate + NADP+ <=> 4-Phospho-L-aspartate + NADPH + H+ (R02291, EC 1.2.1.11). Catalysed by aspartate-semialdehyde dehydrogenase: MmarC7_0636.
2-Oxoglutarate <=> L-Glutamate. L-Alanine + 2-Oxoglutarate <=> Pyruvate + L-Glutamate (R00258, EC 2.6.1.2). Catalysed by alanine-synthesizing transaminase: MmarC7_0641.
Links 2-Oxoglutarate + L-Phenylalanine and L-Glutamate + Phenylpyruvate. L-Phenylalanine + 2-Oxoglutarate <=> Phenylpyruvate + L-Glutamate (R00694, EC 2.6.1.1). Catalysed by aspartate aminotransferase: MmarC7_0325.
Links 2-Oxoglutarate + L-Tyrosine and L-Glutamate + 3-(4-Hydroxyphenyl)pyruvate. L-Tyrosine + 2-Oxoglutarate <=> 3-(4-Hydroxyphenyl)pyruvate + L-Glutamate (R00734, EC 2.6.1.1). Catalysed by aspartate aminotransferase: MmarC7_0325.
2-Oxoglutarate => Succinyl-CoA. 2 Reduced ferredoxin + Succinyl-CoA + CO2 + 2 H+ <=> 2 Oxidized ferredoxin + 2-Oxoglutarate + CoA (R01197, EC 1.2.7.11, 1.2.7.3). Catalysed by 2-oxoglutarate/2-oxoacid ferredoxin oxidoreductase subunit alpha: MmarC7_1000, MmarC7_1308; 2-oxoglutarate/2-oxoacid ferredoxin oxidoreductase subunit beta: MmarC7_0561, MmarC7_1307; 2-oxoglutarate ferredoxin oxidoreductase subunit delta: MmarC7_0962; 2-oxoglutarate ferredoxin oxidoreductase subunit gamma: MmarC7_0560.
2-Oxoglutarate => Succinyl-CoA. 2-Oxoglutarate + CoA + NAD+ <=> Succinyl-CoA + CO2 + NADH + H+ (R08549, EC 1.2.1.105). Catalysed by dihydrolipoyl dehydrogenase: MmarC7_0577.
Homoisocitrate => Oxaloglutarate. Homoisocitrate + NAD+ <=> Oxaloglutarate + NADH + H+ (R04862, EC 1.1.1.87). Catalysed by methanogen homoisocitrate dehydrogenase: MmarC7_0128.
Oxaloglutarate => 2-Oxoadipate. Oxaloglutarate <=> 2-Oxoadipate + CO2 (R01936, EC 1.1.1.87). Catalysed by methanogen homoisocitrate dehydrogenase: MmarC7_0128.
2-Oxoadipate => Glutaryl-CoA. 2-Oxoadipate + CoA + NAD+ <=> Glutaryl-CoA + CO2 + NADH + H+ (R01933, EC 1.2.1.-). Catalysed by dihydrolipoyl dehydrogenase: MmarC7_0577.
2-Oxoadipate <=> L-2-Aminoadipate. L-2-Aminoadipate + 2-Oxoglutarate <=> 2-Oxoadipate + L-Glutamate (R01939, EC 2.6.1.39). Catalysed by 2-aminoadipate transaminase: MmarC7_1095.
Pyruvate => Acetyl-CoA. Pyruvate + CoA + NAD+ <=> Acetyl-CoA + CO2 + NADH + H+ (R00209, EC 1.2.1.104). Catalysed by dihydrolipoyl dehydrogenase: MmarC7_0577.
Pyruvate => Acetyl-CoA. 2 Reduced ferredoxin + Acetyl-CoA + CO2 + 2 H+ <=> 2 Oxidized ferredoxin + Pyruvate + CoA (R01196, EC 1.2.7.1, 1.2.7.11). Catalysed by pyruvate ferredoxin oxidoreductase alpha subunit: MmarC7_0749; pyruvate ferredoxin oxidoreductase beta subunit: MmarC7_0748; pyruvate ferredoxin oxidoreductase delta subunit: MmarC7_0750; pyruvate ferredoxin oxidoreductase gamma subunit: MmarC7_0751; 2-oxoglutarate/2-oxoacid ferredoxin oxidoreductase subunit alpha: MmarC7_1000, MmarC7_1308; 2-oxoglutarate/2-oxoacid ferredoxin oxidoreductase subunit beta: MmarC7_0561, MmarC7_1307.
(S)-2-Acetolactate => (R)-Acetoin. (S)-2-Acetolactate <=> (R)-Acetoin + CO2 (R02948, EC 4.1.1.5). Catalysed by acetolactate decarboxylase: MmarC7_1636.
3-Methyl-2-oxobutanoic acid => 2-Methylpropanoyl-CoA. 3-Methyl-2-oxobutanoic acid + CoA + NAD+ <=> 2-Methylpropanoyl-CoA + CO2 + NADH + H+ (R01210, EC 1.2.1.25). Catalysed by dihydrolipoyl dehydrogenase: MmarC7_0577.
3-Methyl-2-oxobutanoic acid => 2-Methylpropanoyl-CoA. 3-Methyl-2-oxobutanoic acid + CoA + 2 Oxidized ferredoxin <=> 2-Methylpropanoyl-CoA + CO2 + 2 Reduced ferredoxin + H+ (R07160, EC 1.2.7.7). Catalysed by 2-oxoisovalerate ferredoxin oxidoreductase alpha subunit: MmarC7_0518; 2-oxoisovalerate ferredoxin oxidoreductase beta subunit: MmarC7_0517; 2-oxoisovalerate ferredoxin oxidoreductase delta subunit: MmarC7_0519.
2-Oxobutanoate => Propanoyl-CoA. 2 Oxidized ferredoxin + 2-Oxobutanoate + CoA <=> 2 Reduced ferredoxin + Propanoyl-CoA + CO2 + 2 H+ (R01199, EC 1.2.7.1). Catalysed by pyruvate ferredoxin oxidoreductase alpha subunit: MmarC7_0749; pyruvate ferredoxin oxidoreductase beta subunit: MmarC7_0748; pyruvate ferredoxin oxidoreductase delta subunit: MmarC7_0750; pyruvate ferredoxin oxidoreductase gamma subunit: MmarC7_0751.
2-Oxobutanoate <=> (S)-2-Aminobutanoate. (S)-2-Aminobutanoate + 2-Oxoglutarate <=> 2-Oxobutanoate + L-Glutamate (R10991, EC 2.6.1.42). Catalysed by branched-chain amino acid aminotransferase: MmarC7_1131.
(S)-3-Methyl-2-oxopentanoic acid => (S)-2-Methylbutanoyl-CoA. (S)-3-Methyl-2-oxopentanoic acid + CoA + NAD+ <=> (S)-2-Methylbutanoyl-CoA + CO2 + NADH + H+ (R03171, EC 1.2.1.25). Catalysed by dihydrolipoyl dehydrogenase: MmarC7_0577.
(S)-3-Methyl-2-oxopentanoic acid => (S)-2-Methylbutanoyl-CoA. (S)-3-Methyl-2-oxopentanoic acid + CoA + 2 Oxidized ferredoxin <=> (S)-2-Methylbutanoyl-CoA + CO2 + 2 Reduced ferredoxin + H+ (R08567, EC 1.2.7.7). Catalysed by 2-oxoisovalerate ferredoxin oxidoreductase alpha subunit: MmarC7_0518; 2-oxoisovalerate ferredoxin oxidoreductase beta subunit: MmarC7_0517; 2-oxoisovalerate ferredoxin oxidoreductase delta subunit: MmarC7_0519.
Oxaloacetate <=> L-Aspartate. L-Aspartate + 2-Oxoglutarate <=> Oxaloacetate + L-Glutamate (R00355, EC 2.6.1.1). Catalysed by aspartate aminotransferase: MmarC7_0325.
alpha-Isopropylmalate => (2R,3S)-3-Isopropylmalate. (2R,3S)-3-Isopropylmalate <=> alpha-Isopropylmalate (R10170, EC 4.2.1.33). Catalysed by 3-isopropylmalate/(R)-2-methylmalate dehydratase large subunit: MmarC7_0399; 3-isopropylmalate/(R)-2-methylmalate dehydratase small subunit: MmarC7_1135.
(2R,3S)-3-Isopropylmalate => 4-Methyl-2-oxopentanoate. (2R,3S)-3-Isopropylmalate + NAD+ <=> 4-Methyl-2-oxopentanoate + CO2 + NADH + H+ (R10052, EC 1.1.1.85). Catalysed by 3-isopropylmalate dehydrogenase: MmarC7_1558.
4-Methyl-2-oxopentanoate <=> L-Leucine. L-Leucine + 2-Oxoglutarate <=> 4-Methyl-2-oxopentanoate + L-Glutamate (R01090, EC 2.6.1.42). Catalysed by branched-chain amino acid aminotransferase: MmarC7_1131.
4-Methyl-2-oxopentanoate => 3-Methylbutanoyl-CoA. 4-Methyl-2-oxopentanoate + CoA + NAD+ <=> 3-Methylbutanoyl-CoA + CO2 + NADH + H+ (R01651, EC 1.2.1.25). Catalysed by dihydrolipoyl dehydrogenase: MmarC7_0577.
4-Methyl-2-oxopentanoate => 3-Methylbutanoyl-CoA. 4-Methyl-2-oxopentanoate + CoA + 2 Oxidized ferredoxin <=> 3-Methylbutanoyl-CoA + CO2 + 2 Reduced ferredoxin + H+ (R08566, EC 1.2.7.7). Catalysed by 2-oxoisovalerate ferredoxin oxidoreductase alpha subunit: MmarC7_0518; 2-oxoisovalerate ferredoxin oxidoreductase beta subunit: MmarC7_0517; 2-oxoisovalerate ferredoxin oxidoreductase delta subunit: MmarC7_0519.
L-Alanine <=> Pyruvate. L-Alanine + Glyoxylate <=> Pyruvate + Glycine (R00369, EC 2.6.1.-). Catalysed by 2-aminoadipate transaminase: MmarC7_1095.
2-(2'-Methylthio)ethylmalic acid <=> 3-(2'-Methylthio)ethylmalic acid (R08620, EC 4.2.1.170). Catalysed by 3-isopropylmalate/(R)-2-methylmalate dehydratase large subunit: MmarC7_0399.
Links 2-Oxo-5-methylthiopentanoic acid and Homomethionine. 2-Oxo-5-methylthiopentanoic acid + L-Amino acid <=> Homomethionine + 2-Oxo acid (R08622, EC 2.6.1.-). Catalysed by branched-chain amino acid aminotransferase: MmarC7_1131.
2-(3'-Methylthio)propylmalic acid <=> 3-(3'-Methylthio)propylmalic acid (R08624, EC 4.2.1.170). Catalysed by 3-isopropylmalate/(R)-2-methylmalate dehydratase large subunit: MmarC7_0399.
Links 2-Oxo-6-methylthiohexanoic acid and Dihomomethionine. 2-Oxo-6-methylthiohexanoic acid + L-Amino acid <=> Dihomomethionine + 2-Oxo acid (R08626, EC 2.6.1.-). Catalysed by branched-chain amino acid aminotransferase: MmarC7_1131.
2-(4'-Methylthio)butylmalic acid <=> 3-(4'-Methylthio)butylmalic acid (R08628, EC 4.2.1.170). Catalysed by 3-isopropylmalate/(R)-2-methylmalate dehydratase large subunit: MmarC7_0399.
2-(5'-Methylthio)pentylmalic acid <=> 3-(5'-Methylthio)pentylmalic acid (R08634, EC 4.2.1.170). Catalysed by 3-isopropylmalate/(R)-2-methylmalate dehydratase large subunit: MmarC7_0399.
2-(6'-Methylthio)hexylmalic acid <=> 3-(6'-Methylthio)hexylmalic acid (R08641, EC 4.2.1.170). Catalysed by 3-isopropylmalate/(R)-2-methylmalate dehydratase large subunit: MmarC7_0399.
2-(7'-Methylthio)heptylmalic acid <=> 3-(7'-Methylthio)heptylmalic acid (R08645, EC 4.2.1.170). Catalysed by 3-isopropylmalate/(R)-2-methylmalate dehydratase large subunit: MmarC7_0399.

[Modules complete in this genome]
Valine/isoleucine biosynthesis, pyruvate => valine / 2-oxobutanoate => isoleucine (M00019)
Ornithine biosynthesis, glutamate => ornithine (M00028)
Isoleucine biosynthesis, pyruvate => 2-oxobutanoate (M00535)
2-Oxocarboxylic acid chain extension, 2-oxoglutarate => 2-oxoadipate => 2-oxopimelate => 2-oxosuberate (M00608)
Leucine biosynthesis, 2-oxoisovalerate => 2-oxoisocaproate (M00432)
Pyruvate oxidation, pyruvate => acetyl-CoA (M00307)
